One subsystem of BiGGr 562_50216, a genome-scale metabolic model of Escherichia coli (genome 562.50216): 29 reactions and 10 genes.
The model file names no subsystems; reactions are grouped by the subsystem or pathway that their identifiers have in BiGG, VMH, KEGG or MetaCyc, so a group may be only a fragment of its pathway.

- oleoyl-CoA(4-) ⇌ trans-2-octadecenoyl-CoA(4-) in the cytosol. 3-cis-2-trans-enoyl-CoA isomerase (EC 5.3.3.8), encoded by KMAFMOPC_00274.
- (3S)-3-hydroxyoctadecanoyl-CoA(4-) ⇌ water + trans-2-octadecenoyl-CoA(4-) in the cytosol. 3-hydroxyacyl-CoA dehydratase (3-hydroxyoctadecanoyl-CoA) (EC 4.2.1.134, 4.2.1.17), encoded by KMAFMOPC_01754 or KMAFMOPC_00274.
- (9Z)-myristoleoyl-CoA(4-) ⇌ trans-tetradec-2-enoyl-CoA(4-) in the cytosol. 3-cis-2-trans-enoyl-CoA isomerase (EC 5.3.3.8), encoded by KMAFMOPC_00274.
- (S)-3-hydroxytetradecanoyl-CoA(4-) ⇌ water + trans-tetradec-2-enoyl-CoA(4-) in the cytosol. 3-hydroxyacyl-CoA dehydratase (3-hydroxytetradecanoyl-CoA) (EC 4.2.1.17, 4.2.1.74), encoded by KMAFMOPC_01754 or KMAFMOPC_00274.
- palmitoleoyl-CoA(4-) ⇌ (E)-hexadec-2-enoyl-CoA(4-) in the cytosol. 3-cis-2-trans-enoyl-CoA isomerase (EC 5.3.3.8), encoded by KMAFMOPC_00274.
- (S)-3-hydroxypalmitoyl-CoA(4-) ⇌ water + (E)-hexadec-2-enoyl-CoA(4-) in the cytosol. 3-hydroxyacyl-CoA dehydratase (3-hydroxyhexadecanoyl-CoA) (EC 4.2.1.17, 4.2.1.74), encoded by KMAFMOPC_01754 or KMAFMOPC_00274.
- (S)-3-hydroxydecanoyl-CoA(4-) ⇌ trans-dec-2-enoyl-CoA(4-) + water in the cytosol. 3-hydroxyacyl-CoA dehydratase (3-hydroxydecanoyl-CoA) (EC 4.2.1.17, 4.2.1.74), encoded by KMAFMOPC_01754 or KMAFMOPC_00274.
- acetyl-CoA(4-) + ATP(4-) + hydrogencarbonate → ADP(3-) + hydron + malonyl-CoA(5-) + hydrogenphosphate in the cytosol. acetyl-CoA carboxylase (EC 6.4.1.2), encoded by KMAFMOPC_01778 and KMAFMOPC_00905 and KMAFMOPC_00904 and KMAFMOPC_03996.
- 3-oxotetradecanoyl-CoA(4-) + hydron + NADH(2-) ⇌ (S)-3-hydroxytetradecanoyl-CoA(4-) + NAD(1-) in the cytosol. 3-hydroxyacyl-CoA dehydrogenase (3-oxotetradecanoyl-CoA) (EC 1.1.1.211, 1.1.1.35), encoded by KMAFMOPC_00274 or KMAFMOPC_01754.
- 3-oxodecanoyl-CoA(4-) + hydron + NADH(2-) ⇌ (S)-3-hydroxydecanoyl-CoA(4-) + NAD(1-) in the cytosol. 3-hydroxyacyl-CoA dehydrogenase (3-oxodecanoyl-CoA) (EC 1.1.1.211, 1.1.1.35), encoded by KMAFMOPC_00274 or KMAFMOPC_01754.
- 3-oxolauroyl-CoA(4-) + hydron + NADH(2-) ⇌ (S)-3-hydroxylauroyl-CoA(4-) + NAD(1-) in the cytosol. 3-hydroxyacyl-CoA dehydrogenase (3-oxododecanoyl-CoA) (EC 1.1.1.211, 1.1.1.35), encoded by KMAFMOPC_00274 or KMAFMOPC_01754.
- (S)-3-hydroxylauroyl-CoA(4-) ⇌ trans-dodec-2-enoyl-CoA(4-) + water in the cytosol. 3-hydroxyacyl-CoA dehydratase (3-hydroxydodecanoyl-CoA) (EC 4.2.1.17, 4.2.1.74), encoded by KMAFMOPC_01754 or KMAFMOPC_00274.
- 3-oxopalmitoyl-CoA(4-) + hydron + NADH(2-) ⇌ (S)-3-hydroxypalmitoyl-CoA(4-) + NAD(1-) in the cytosol. 3-hydroxyacyl-CoA dehydrogenase (3-oxohexadecanoyl-CoA) (EC 1.1.1.211, 1.1.1.35), encoded by KMAFMOPC_01754 or KMAFMOPC_00274.
- acetoacetyl-CoA(4-) + hydron + NADH(2-) ⇌ (S)-3-hydroxybutanoyl-CoA(4-) + NAD(1-) in the cytosol. 3-hydroxyacyl-CoA dehydrogenase (acetoacetyl-CoA) (EC 1.1.1.35), encoded by KMAFMOPC_00274 or KMAFMOPC_01754.
- (S)-3-hydroxybutanoyl-CoA(4-) ⇌ crotonoyl-CoA(4-) + water in the cytosol. 3-hydroxyacyl-CoA dehydratase (3-hydroxybutanoyl-CoA) (EC 4.2.1.150, 4.2.1.17, 4.2.1.55), encoded by KMAFMOPC_01754 or KMAFMOPC_00274.
- 3-oxohexanoyl-CoA(4-) + hydron + NADH(2-) ⇌ (S)-3-hydroxyhexanoyl-CoA(4-) + NAD(1-) in the cytosol. 3-hydroxyacyl-CoA dehydrogenase (3-oxohexanoyl-CoA) (EC 1.1.1.211, 1.1.1.35), encoded by KMAFMOPC_00274 or KMAFMOPC_01754.
- (S)-3-hydroxyhexanoyl-CoA(4-) ⇌ water + trans-hex-2-enoyl-CoA(4-) in the cytosol. 3-hydroxyacyl-CoA dehydratase (3-hydroxyhexanoyl-CoA) (EC 4.2.1.17, 4.2.1.74), encoded by KMAFMOPC_01754 or KMAFMOPC_00274.
- 3-oxooctanoyl-CoA(4-) + hydron + NADH(2-) ⇌ (S)-3-hydroxyoctanoyl-CoA(4-) + NAD(1-) in the cytosol. 3-hydroxyacyl-CoA dehydrogenase (3-oxooctanoyl-CoA) (EC 1.1.1.211, 1.1.1.35), encoded by KMAFMOPC_00274 or KMAFMOPC_01754.
- (S)-3-hydroxyoctanoyl-CoA(4-) ⇌ water + trans-oct-2-enoyl-CoA(4-) in the cytosol. 3-hydroxyacyl-CoA dehydratase (3-hydroxyoctanoyl-CoA) (EC 4.2.1.17, 4.2.1.74), encoded by KMAFMOPC_01754 or KMAFMOPC_00274.
- 3-oxooctadecanoyl-CoA(4-) + hydron + NADH(2-) ⇌ (3S)-3-hydroxyoctadecanoyl-CoA(4-) + NAD(1-) in the cytosol. 3-hydroxyacyl-CoA dehydrogenase (3-oxooctadecanoyl-CoA), peroxisomal (EC 1.1.1.35), encoded by KMAFMOPC_00274 or KMAFMOPC_01754.
- acetyl-CoA(4-) + myristoyl-CoA(4-) ⇌ 3-oxopalmitoyl-CoA(4-) + coenzyme A(4-) in the cytosol. acetyl-CoA C-acyltransferase (tetradecanoyl-CoA) (r), encoded by KMAFMOPC_01753 or KMAFMOPC_00275.
- acetyl-CoA(4-) + butyryl-CoA(4-) ⇌ 3-oxohexanoyl-CoA(4-) + coenzyme A(4-) in the cytosol. acetyl-CoA C-acyltransferase (butanoyl-CoA) (r) (EC 2.3.1.16, 2.3.1.9), encoded by KMAFMOPC_01753 or KMAFMOPC_00275.
- acetyl-CoA(4-) + hexanoyl-CoA(4-) ⇌ 3-oxooctanoyl-CoA(4-) + coenzyme A(4-) in the cytosol. acetyl-CoA C-acyltransferase (hexanoyl-CoA) (r) (EC 2.3.1.9), encoded by KMAFMOPC_01753 or KMAFMOPC_00275.
- acetyl-CoA(4-) + octanoyl-CoA(4-) ⇌ 3-oxodecanoyl-CoA(4-) + coenzyme A(4-) in the cytosol. acetyl-CoA C-acyltransferase (octanoyl-CoA) (r) (EC 2.3.1.16, 2.3.1.9), encoded by KMAFMOPC_01753 or KMAFMOPC_00275.
- acetyl-CoA(4-) + decanoyl-CoA(4-) ⇌ 3-oxolauroyl-CoA(4-) + coenzyme A(4-) in the cytosol. acetyl-CoA C-acyltransferase (decanoyl-CoA) (r) (EC 2.3.1.9), encoded by KMAFMOPC_00275 or KMAFMOPC_01753.
- acetyl-CoA(4-) + lauroyl-CoA(4-) ⇌ 3-oxotetradecanoyl-CoA(4-) + coenzyme A(4-) in the cytosol. acetyl-CoA C-acyltransferase (dodecanoyl-CoA) (r), encoded by KMAFMOPC_01753 or KMAFMOPC_00275.
- 2 acetyl-CoA(4-) ⇌ acetoacetyl-CoA(4-) + coenzyme A(4-) in the cytosol. acetyl-CoA C-acetyltransferase (EC 2.3.1.9), encoded by KMAFMOPC_01869 or KMAFMOPC_01753 or KMAFMOPC_00275.
- 3-oxooctadecanoyl-CoA(4-) + coenzyme A(4-) ⇌ acetyl-CoA(4-) + palmitoyl-CoA(4-) in the cytosol. acetyl-CoA acyltransferase (hexadecanoyl-CoA), (r), encoded by KMAFMOPC_01753 or KMAFMOPC_00275.
- acetyl-CoA(4-) + oxalate(2-) ⇌ acetate + oxalyl-CoA(5-) in the cytosol. acetyl-CoA:oxalate CoA-transferase, encoded by KMAFMOPC_01727.

Subsystem: Membrane Lipid Metabolism